SRR9275557.asm1 (Gibbons-Lab/2021_microbiome_course_data): Valine, leucine and isoleucine degradation
Organism: an organism or community that the file does not name
6 reactions and 4 genes.
The model file names no subsystems; reactions are grouped by the subsystem or pathway that their identifiers have in BiGG, VMH, KEGG or MetaCyc, so a group may be only a fragment of its pathway.

- 2-Methylprop-2-enoyl-CoA + H2O → (S)-3-Hydroxyisobutyryl-CoA in the cytosol. 3-hydroxyacyl-CoA dehydratase (3-hydroxyisobutyryl-CoA) (mitochondria) (EC 4.2.1.17), no gene assigned.
- 3-Methylbut-2-enoyl-CoA + ATP + Bicarbonate → 3-Methylglutaconyl-CoA + ADP + H+ + Phosphate in the cytosol. Methylcrotonoyl-CoA carboxylase (EC 6.4.1.4), encoded by k141_0_9 or (k141_0_10 and k141_0_9).
- 3-Methylglutaconyl-CoA + H2O ⇌ Hydroxymethylglutaryl CoA in the cytosol. Methylglutaconyl-CoA hydratase (EC 4.2.1.18), no gene assigned.
- 4-Methyl-2-oxopentanoate + CoA + NAD+ ⇌ CO2 + Isovaleryl-CoA + NADH in the cytosol. 2-oxoisovalerate dehydrogenase (acylating; 4-methyl-2-oxopentaoate) (EC 1.2.1.25), encoded by k141_32_51 or k141_55_53.
- 3-Methyl-2-oxobutanoate + CoA + NAD+ → CO2 + Isobutyryl-CoA + NADH in the cytosol. 2-oxoisovalerate dehydrogenase (acylating; 3-methyl-2-oxobutanoate) (EC 1.2.1.25), encoded by k141_32_51 or k141_55_53.
- (S)-3-Methyl-2-oxopentanoate + CoA + NAD+ → 2-Methylbutanoyl-CoA + CO2 + NADH in the cytosol. 2-oxoisovalerate dehydrogenase (acylating; 3-methyl-2-oxopentanoate) (EC 1.2.1.25), encoded by k141_32_51 or k141_55_53.

Genes: k141_0_9, k141_0_10, k141_32_51, k141_55_53